blankName (saracardoso/Metabolic_Models): Pyrimidine metabolism
Organism: Homo sapiens
73 reactions and 75 genes.

1. MAR04030, EC 2.7.4.6
   ADP + CTP <=> ATP + CDP  (mitochondria)
   Genes: NME1-NME2 or NME3 or NME4 or NME5 or NME7 or NME6 or NME1 or NME2
   Evidence: PMID 132087

2. MAR04670, EC 2.7.4.6
   ADP + dCTP => ATP + dCDP  (cytosol)
   Genes: NME1-NME2 or NME3 or NME4 or NME5 or NME7 or NME6 or NME1 or NME2
   Evidence: PMID 11768308, 2546816, 2832402 Closed in the default model.

3. MAR04512, EC 2.7.4.14
   ADP + dCDP <=> ATP + dCMP  (cytosol)
   Genes: CMPK1
   Evidence: PMID 10462544, 11912132

4. MAR04510, EC 3.1.3.5
   dCMP + H2O => deoxycytidine + Pi  (cytosol)
   Genes: ACP3 or NT5C2 or NT5C1A or NT5C3A or NT5C or NT5E or NT5C3B or RBAK or NT5C1B or NT5M or NT5C1B-RDH14
   Evidence: PMID 11690631, 17405878, 6284244, 7999131 Closed in the default model.

5. MAR04513, EC 2.7.1.74
   ATP + deoxycytidine => ADP + dCMP + H+  (cytosol)
   Genes: DCK
   Evidence: PMID 12036920, 1657002, 213049, 8399394, 9342341, 9593124

6. MAR04514, EC 3.5.4.14
   deoxycytidine + H2O => deoxyuridine + NH3  (cytosol)
   Genes: AICDA or CDA

7. MAR06623, EC 2.7.1.21
   deoxyuridine + dGTP => dGDP + dUMP + H+  (cytosol)
   Genes: TK1
   Evidence: PMID 11812127 Closed in the default model.

8. MAR04642, EC 3.1.3.-
   dUMP + H2O => deoxyuridine + Pi  (cytosol)
   Genes: NT5C or NT5M Closed in the default model.

9. MAR04644, EC 2.1.1.45
   5,10-methylene-THF + dUMP <=> dihydrofolate + dTMP  (cytosol)
   Genes: TYMS
   Evidence: PMID 15375535, 15992031, 34155, 3567221, 8621617

10. MAR04056, EC 3.1.3.5, 3.1.3.35
   dTMP + H2O => Pi + thymidine  (cytosol)
   Genes: ACP3 or NT5C2 or NT5C1A or NT5C3A or NT5C or NT5E or NT5C3B or RBAK or NT5C1B or NT5M or NT5C1B-RDH14
   Evidence: PMID 14235544, 15262124, 15990964 Closed in the default model.

11. MAR04485, EC 2.4.2.1, 2.4.2.4
   2-deoxy-D-ribose-1-phosphate + thymine <=> Pi + thymidine  (cytosol)
   Genes: TYMP or PNP
   Evidence: PMID 15262124, 15990964

12. MAR04637, EC 2.7.4.12, 2.7.4.9
   ADP + dTDP <=> ATP + dTMP  (cytosol)
   Genes: DTYMK
   Evidence: PMID 8845311

13. MAR04675, EC 2.7.4.6
   ATP + dUDP => ADP + dUTP  (mitochondria)
   Genes: NME1-NME2 or NME3 or NME4 or NME5 or NME7 or NME6 or NME1 or NME2
   Evidence: PMID 132087 Closed in the default model.

14. MAR04643, EC 3.6.1.23, 3.6.1.19
   dUTP + H2O => dUMP + H+ + PPi  (mitochondria)
   Genes: ITPA or DUT
   Evidence: PMID 8631816 Closed in the default model.

15. MAR06621, EC 1.17.4.1
   dUTP + H2O + oxidized thioredoxin <=> thioredoxin + UTP  (mitochondria)
   Genes: (RRM2B and TXN2 and RRM1 and RRM2) or (RRM2B and TXN and RRM1 and RRM2)
   Evidence: PMID 6997299, 8483833

16. Ribonucleoside-Diphosphate Reductase, EC 1.17.4.1
   thioredoxin + UTP <=> dUTP + H2O + oxidized thioredoxin  (mitochondria)
   Evidence: PMID 6997299, 8483833

17. MAR06615, EC 2.7.4.6
   dADP + dTTP => dATP + dTDP  (mitochondria)
   Genes: NME1-NME2 or NME3 or NME4 or NME5 or NME7 or NME6 or NME1 or NME2
   Evidence: PMID 3026468 Closed in the default model.

18. MAR06612, EC 2.7.4.9
   dADP + dTDP => dATP + dTMP  (mitochondria)
   Genes: DTYMK
   Evidence: PMID 8024690 Closed in the default model.

19. MAR04484, EC 3.1.3.5, 3.1.3.35
   dTMP + H2O => Pi + thymidine  (mitochondria)
   Genes: ACP3 or NT5C2 or NT5C1A or NT5C3A or NT5C or NT5E or NT5C3B or RBAK or NT5C1B or NT5M or NT5C1B-RDH14
   Evidence: PMID 14235544, 15262124, 15990964 Closed in the default model.

20. DTMP Kinase in Mitochondria
   ATP + dTMP => ADP + dTDP  (mitochondria)
   Genes: DTYMK
   Evidence: PMID 17403938

21. MAR06616, EC 2.7.4.6
   dADP + dTTP => dATP + dTDP  (nucleus)
   Genes: NME1-NME2 or NME3 or NME4 or NME5 or NME7 or NME6 or NME1 or NME2
   Evidence: PMID 3026468 Closed in the default model.

22. MAR03793, EC 2.6.1.40
   2-methyl-3-oxopropanoate + alanine => D-3-amino-isobutanoate + pyruvate  (mitochondria)
   Genes: AGXT2
   Evidence: PMID 5773299 Closed in the default model.

23. MAR03931, EC 1.8.1.9
   H+ + NADPH + oxidized thioredoxin => NADP+ + thioredoxin  (cytosol)
   Genes: TXNRD2 or TXNRD3 or TXNRD1
   Evidence: PMID 10462449, 11060283, 15110392

24. MAR04008, EC 2.7.4.14, 2.7.4.4
   ADP + UDP <=> ATP + UMP  (cytosol)
   Genes: CMPK1
   Evidence: PMID 10462544, 11912132, 132087, 7581800, 8867780

25. MAR03970, EC 3.1.3.5
   H2O + UMP => Pi + uridine  (cytosol)
   Genes: NT5C2 or NT5C1A or NT5C3A or NT5C or NT5E or NT5C3B or NT5C1B or NT5M or NT5C1B-RDH14 Closed in the default model.

26. MAR03969, EC 2.7.1.48
   ITP + uridine => H+ + IDP + UMP  (cytosol)
   Genes: UCK1 or UCK2 Closed in the default model.

27. MAR04579, EC 2.4.2.3
   Pi + uridine <=> ribose-1-phosphate + uracil  (cytosol)
   Genes: UPP2 or UPP1
   Evidence: PMID 8339277

28. MAR04343, EC 2.4.2.9
   PRPP + uracil => PPi + UMP  (cytosol)
   Genes: UPRT Closed in the default model.

29. MAR04345, EC 1.3.1.2
   5,6-Dihydrouracil + NADP+ <=> H+ + NADPH + uracil  (cytosol)
   Genes: DPYD
   Evidence: PMID 15450176, 8429016

30. MAR05299, EC 2.7.1.48
   ATP + uridine => ADP + H+ + UMP  (cytosol)
   Genes: UCK1 or UCK2 or UCKL1
   Evidence: PMID 11306702, 9923963 Closed in the default model.

31. MAR05352, EC 2.7.1.48
   dUTP + uridine => dUDP + H+ + UMP  (cytosol)
   Genes: UCK1 or UCK2 or UCKL1
   Evidence: PMID 11306702, 11494055, 64250, 9923963 Closed in the default model.

32. MAR04034, EC 6.3.5.5
   2 ATP + glutamine + H2O + HCO3- => 2 ADP + carbamoyl-phosphate + glutamate + 2 H+ + Pi  (cytosol)
   Genes: CAD
   Evidence: PMID 2472341, 29209, 8089153

33. MAR04036, EC 4.1.1.23
   H+ + orotidine-5-phosphate => CO2 + UMP  (cytosol)
   Genes: UMPS
   Evidence: PMID 856170, 8631878, 9042911

34. MAR04059, EC 3.6.1.5, 3.6.1.6
   H2O + UDP => H+ + Pi + UMP  (endoplasmic reticulum)
   Genes: ENTPD2 or ENTPD1 or ENTPD3 or CANT1 or ENTPD5 or ENTPD8 or ENTPD4 or ENTPD6
   Evidence: PMID 10858452

35. MAR04060, EC 3.6.1.5, 3.6.1.6
   H2O + UDP => H+ + Pi + UMP  (extracellular)
   Genes: ENTPD2 or ENTPD1 or ENTPD3 or CANT1 or ENTPD5 or ENTPD8 or ENTPD4 or ENTPD6
   Evidence: PMID 10858452 Closed in the default model.

36. MAR04127, EC 3.6.1.8, 3.6.1.9, 3.6.1.45
   H2O + UDP-glucose => glucose-1-phosphate + 2 H+ + UMP  (cytosol)
   Genes: ENPP3 or NUDT14 or ENPP1
   Evidence: PMID 11579996, 11946484, 12429023, 12846830, 1315502, 2822037, 2848456, 3001038, 4403504, 7532398, 7860751, 8001561 Closed in the default model.

37. MAR04177, EC 3.1.3.5
   CMP + H2O => cytidine + Pi  (cytosol)
   Genes: ACP3 or NT5C2 or NT5C1A or NT5C3A or NT5C or NT5E or NT5C3B or RBAK or NT5C1B or NT5M or NT5C1B-RDH14
   Evidence: PMID 7479738 Closed in the default model.

38. MAR04182, EC 2.7.1.-
   cytidine + GTP => CMP + GDP + H+  (cytosol)
   Genes: FAM20B or FN3KRP or NOL9 or FN3K or FGGY Closed in the default model.

39. MAR04580, EC 3.5.4.5
   cytidine + H2O => NH3 + uridine  (cytosol)
   Genes: AICDA or CDA or APOBEC4
   Evidence: PMID 17066440, 17560270, 17640070, 17672864, 18306229

40. MAR04676, EC 2.7.1.48
   cytidine + dUTP => CMP + dUDP + H+  (cytosol)
   Genes: UCK1 or UCK2 or UCKL1
   Evidence: PMID 11306702, 9923963

41. MAR04179, EC 3.1.3.5
   CMP + H2O => cytidine + Pi  (extracellular)
   Genes: ACP3 or NT5C2 or NT5C1A or NT5C3A or NT5C or NT5E or NT5C3B or RBAK or NT5C1B or NT5M or NT5C1B-RDH14
   Evidence: PMID 7479738 Closed in the default model.

42. MAR04192, EC 3.6.1.5
   CTP + H2O => CDP + H+ + Pi  (extracellular)
   Genes: ENTPD1 or ENTPD3 or ENTPD8
   Evidence: PMID 15652174, 16752921, 17095758

43. MAR04183, EC 3.6.1.5
   CDP + H2O => CMP + H+ + Pi  (extracellular)
   Genes: ENTPD1 or ENTPD3 or ENTPD8
   Evidence: PMID 15652174, 16752921, 17095758 Closed in the default model.

44. MAR04210, EC 2.7.1.40
   H+ + PEP + UDP => pyruvate + UTP  (cytosol)
   Genes: PKM or PKLR
   Evidence: PMID 1009117, 7154942

45. MAR06627, EC 2.7.1.40
   dTDP + H+ + PEP <=> dTTP + pyruvate  (cytosol)
   Genes: PKM or PKLR
   Evidence: PMID 8967971, 10585400

46. MAR06614, EC 2.7.4.6
   dADP + dTTP => dATP + dTDP  (cytosol)
   Genes: NME1-NME2 or NME3 or NME4 or NME5 or NME7 or NME6 or NME1 or NME2
   Evidence: PMID 3026468 Closed in the default model.

47. MAR04635, EC 2.7.4.6
   ADP + dTTP => ATP + dTDP  (cytosol)
   Genes: NME1-NME2 or NME3 or NME4 or NME5 or NME7 or NME6 or NME1 or NME2
   Evidence: PMID 132087 Closed in the default model.

48. MAR04006, EC 2.7.4.6
   ADP + UTP => ATP + UDP  (cytosol)
   Genes: NME1-NME2 or NME3 or NME4 or NME5 or NME7 or NME6 or NME1 or NME2
   Evidence: PMID 132087 Closed in the default model.

49. MAR04032, EC 6.3.4.2
   ATP + NH3 + UTP => ADP + CTP + H+ + Pi  (cytosol)
   Genes: CTPS2 or CTPS1
   Evidence: PMID 10064135, 7695960, 8365402, 932036

50. MAR04028, EC 2.7.4.6
   ADP + CTP => ATP + CDP  (cytosol)
   Genes: NME1-NME2 or NME3 or NME4 or NME5 or NME7 or NME6 or NME1 or NME2
   Evidence: PMID 132087 Closed in the default model.

51. MAR04194, EC 6.3.4.2
   ATP + glutamine + H2O + UTP => ADP + CTP + glutamate + 2 H+ + Pi  (cytosol)
   Genes: CTPS2 or CTPS1
   Evidence: PMID 16820675, 932036 Closed in the default model.

52. MAR04211, EC 3.6.1.19
   H2O + UTP => H+ + PPi + UMP  (extracellular)
   Genes: ITPA
   Evidence: PMID 15652174, 16752921, 17095758

53. MAR04346, EC 3.5.2.2
   5,6-Dihydrouracil + H2O => 3-ureidopropionate + H+  (cytosol)
   Genes: DPYSL2 or DPYSL3 or DPYS
   Evidence: PMID 2827580 Closed in the default model.

54. MAR04470, EC 1.3.1.2
   H+ + NADH + thymine => dihydrothymine + NAD+  (cytosol)
   Genes: DPYD
   Evidence: PMID 1260500, 8615641 Closed in the default model.

55. MAR04736, EC 3.5.2.2
   dihydrothymine + H2O => 3-ureidoisobutyrate + H+  (cytosol)
   Genes: DPYS
   Evidence: PMID 17065093 Closed in the default model.

56. MAR04819, EC 3.5.1.6
   3-ureidoisobutyrate + H+ + H2O => CO2 + D-3-amino-isobutanoate + NH3  (cytosol)
   Genes: UPB1
   Evidence: PMID 10542323, 3678231

57. Beta-Ureidopropionase (D-3-Amino-Isobutanoate Forming), EC 3.5.1.6
   3-ureidoisobutyrate + 2 H+ + H2O => CO2 + D-3-amino-isobutanoate + NH4+  (cytosol)
   Genes: UPB1
   Evidence: PMID 11508704, 5773299 Closed in the default model.

58. MAR04471, EC 1.3.1.2
   H+ + NADH + thymine => dihydrothymine + NAD+  (mitochondria)
   Genes: DPYD
   Evidence: PMID 1260500, 8615641 Closed in the default model.

59. MAR04472, EC 1.3.1.2
   H+ + NADPH + thymine => dihydrothymine + NADP+  (cytosol)
   Genes: DPYD
   Evidence: PMID 15450176 Closed in the default model.

60. MAR04577, EC 2.4.2.10
   orotidine-5-phosphate + PPi <=> orotate + PRPP  (cytosol)
   Genes: UMPS
   Evidence: PMID 6338005

61. MAR04575, EC 1.3.5.2, 1.3.1.14
   (S)-dihydroorotate [cytosol] + ubiquinone [mitochondria] <=> orotate [cytosol] + ubiquinol [mitochondria]
   Genes: DHODH
   Evidence: PMID 184741, 199900, 216313, 2540819, 3733756, 6186531, 7196415, 8925840, 9179295

62. MAR04608, EC 3.5.2.3
   (S)-dihydroorotate + H2O => H+ + N-carbamoyl-L-aspartate  (cytosol)
   Genes: CAD
   Evidence: PMID 2903106, 4831620 Closed in the default model.

63. MAR04050, EC 2.1.3.2
   H+ + N-carbamoyl-L-aspartate + Pi => aspartate + carbamoyl-phosphate  (cytosol)
   Genes: CAD
   Evidence: PMID 13319326, 29209 Closed in the default model.

64. MAR04672, EC 3.5.4.13
   dCTP + H2O => dUTP + NH3  (cytosol) Closed in the default model.

65. MAR04673, EC 2.7.4.6
   ADP + dUTP => ATP + dUDP  (cytosol)
   Genes: NME1-NME2 or NME3 or NME4 or NME5 or NME7 or NME6 or NME1 or NME2
   Evidence: PMID 132087 Closed in the default model.

66. DUTP Diphosphatase
   dUTP + H2O => dUMP + H+ + PPi  (cytosol) Closed in the default model.

67. MAR06622, EC 1.17.4.1
   thioredoxin + UTP => dUTP + H2O + oxidized thioredoxin  (nucleus)
   Genes: (RRM2B and TXN2 and RRM1 and RRM2) or (RRM2B and TXN and RRM1 and RRM2)
   Evidence: PMID 6997299, 8483833

68. MAR06624, EC 2.7.1.21
   deoxyuridine + dGTP => dGDP + dUMP + H+  (mitochondria)
   Genes: TK2
   Evidence: PMID 11812127 Closed in the default model.

69. MAR08072
   2-deoxy-D-ribose-1-phosphate + H2O => deoxyribose + Pi  (cytosol) Closed in the default model.

70. MAR08637
   cytosine + H2O => NH3 + uracil  (cytosol)

71. 2-Deoxyguanosine 5-Triphosphate Pyrophosphohydrolase, EC 3.6.1.19
   H2O + dGTP => H+ + PPi + dGMP  (extracellular)
   Genes: ITPA
   Evidence: PMID 15652174, 16752921, 17095758 Closed in the default model.

72. DTTP Nucleotidohydrolase, EC 3.6.1.39
   H2O + dTTP => H+ + Pi + dTDP  (extracellular)
   Genes: ENTPD1 or ENTPD3 or ENTPD8
   Evidence: PMID 1320895, 6097526, 6297538 Closed in the default model.

73. DTDP Diphosphohydrolase, EC 3.6.1.5
   H2O + dTDP => H+ + Pi + dTMP  (extracellular)
   Genes: ENTPD1 or ENTPD3 or ENTPD8
   Evidence: PMID 15652174, 16752921, 17095758 Closed in the default model.